# Microbial metabolism in diverse environments - Flavobacterium panici (part 1 of 2)
KEGG pathway fpb01120
Organism: Flavobacterium panici (Prokaryotes > Bacteria > Bacteroidota > Flavobacterium)
Genes are placed on KEGG's reference pathway by orthology. The organism may not use every step.
Class: Pathway map

[Pentose phosphate pathway (Pentose phosphate cycle) (module M00004, complete in this genome)]
Step 1: beta-D-Glucose 6-phosphate <=> D-Glucono-1,5-lactone 6-phosphate. beta-D-Glucose 6-phosphate + NADP+ <=> D-Glucono-1,5-lactone 6-phosphate + NADPH + H+ (R02736, EC 1.1.1.363, 1.1.1.49). Catalysed by glucose-6-phosphate 1-dehydrogenase: zwf (NLJ00_23575). Alternatively: beta-D-Glucose 6-phosphate + NAD+ <=> D-Glucono-1,5-lactone 6-phosphate + NADH + H+ (R10907, EC 1.1.1.363). Catalysed by glucose-6-phosphate 1-dehydrogenase: zwf.
Step 2: D-Glucono-1,5-lactone 6-phosphate <=> 6-Phospho-D-gluconate. D-Glucono-1,5-lactone 6-phosphate + H2O <=> 6-Phospho-D-gluconate (R02035, EC 3.1.1.31). Catalysed by 6-phosphogluconolactonase: pgl (NLJ00_23580); 6-phosphogluconolactonase: NLJ00_13140.
Step 3: 6-Phospho-D-gluconate <=> D-Ribulose 5-phosphate. 6-Phospho-D-gluconate + NADP+ <=> D-Ribulose 5-phosphate + CO2 + NADPH + H+ (R01528, EC 1.1.1.44). Catalysed by 6-phosphogluconate dehydrogenase: gndA (NLJ00_23570). Alternatively: 6-Phospho-D-gluconate + NAD+ <=> D-Ribulose 5-phosphate + CO2 + NADH + H+ (R10221, EC 1.1.1.343). Catalysed by 6-phosphogluconate dehydrogenase: gndA.
Step 4: D-Ribulose 5-phosphate <=> D-Xylulose 5-phosphate (R01529, EC 5.1.3.1). Catalysed by ribulose-phosphate 3-epimerase: rpe (NLJ00_07530).
Step 5: From the product of step 3: D-Ribulose 5-phosphate <=> D-Ribose 5-phosphate. D-Ribose 5-phosphate <=> D-Ribulose 5-phosphate (R01056, EC 5.3.1.6). Catalysed by ribose 5-phosphate isomerase B: rpiB (NLJ00_05490).
Step 6: D-Ribose 5-phosphate + D-Xylulose 5-phosphate <=> Sedoheptulose 7-phosphate + D-Glyceraldehyde 3-phosphate. Sedoheptulose 7-phosphate + D-Glyceraldehyde 3-phosphate <=> D-Ribose 5-phosphate + D-Xylulose 5-phosphate (R01641, EC 2.2.1.1). Catalysed by transketolase: NLJ00_00240, NLJ00_00245.
Step 7: Sedoheptulose 7-phosphate + D-Glyceraldehyde 3-phosphate <=> D-Erythrose 4-phosphate + D-Fructose 6-phosphate (R08575, EC 2.2.1.2). Catalysed by transaldolase: fsa (NLJ00_10930), fsa (NLJ00_22010).
Step 8: D-Erythrose 4-phosphate + D-Xylulose 5-phosphate <=> D-Fructose 6-phosphate + D-Glyceraldehyde 3-phosphate. D-Fructose 6-phosphate + D-Glyceraldehyde 3-phosphate <=> D-Erythrose 4-phosphate + D-Xylulose 5-phosphate (R01067, EC 2.2.1.1). Catalysed by transketolase: NLJ00_00240, NLJ00_00245.
Step 9: D-Fructose 6-phosphate <=> alpha-D-Glucose 6-phosphate. alpha-D-Glucose 6-phosphate <=> D-Fructose 6-phosphate (R13199, EC 5.3.1.9). Catalysed by glucose-6-phosphate isomerase: pgi (NLJ00_04075).
Step 10: alpha-D-Glucose 6-phosphate <=> beta-D-Glucose 6-phosphate (R02739, EC 5.3.1.9). Catalysed by glucose-6-phosphate isomerase: pgi.

[Assimilatory sulfate reduction, sulfate => H2S (module M00176, complete in this genome)]
Step 1: Sulfate <=> Adenylyl sulfate. ATP + Sulfate <=> Diphosphate + Adenylyl sulfate (R00529, EC 2.7.7.4). Catalysed by sulfate adenylyltransferase subunit 1: NLJ00_07945; sulfate adenylyltransferase subunit 2: NLJ00_07940.
Step 2: Adenylyl sulfate <=> 3'-Phosphoadenylyl sulfate. ATP + Adenylyl sulfate <=> ADP + 3'-Phosphoadenylyl sulfate (R00509, EC 2.7.1.25). Catalysed by adenylylsulfate kinase: cysC (NLJ00_24745).
Step 3: 3'-Phosphoadenylyl sulfate <=> Sulfite. Thioredoxin + 3'-Phosphoadenylyl sulfate <=> Thioredoxin disulfide + Sulfite + Adenosine 3',5'-bisphosphate (R02021, EC 1.8.4.8). Catalysed by phosphoadenosine phosphosulfate reductase: NLJ00_07935.
Step 4: Sulfite <=> Hydrogen sulfide. Hydrogen sulfide + 3 NADP+ + 3 H2O <=> Sulfite + 3 NADPH + 3 H+ (R00858, EC 1.8.1.2). Catalysed by sulfite reductase (NADPH) flavoprotein alpha-component: NLJ00_20170. Alternatively: Hydrogen sulfide + 6 Oxidized ferredoxin + 3 H2O <=> Sulfite + 6 Reduced ferredoxin + 6 H+ (R00859, EC 1.8.7.1). Catalysed by sulfite reductase (ferredoxin): NLJ00_07950.

[Galacturonate degradation, bacteria, galacturonate => pyruvate + glyceraldehyde-3P (module M00631, complete in this genome)]
Step 1: D-Galacturonate <=> D-Tagaturonate (R01983, EC 5.3.1.12). Catalysed by glucuronate isomerase: uxaC (NLJ00_20980).
Step 2: D-Tagaturonate <=> D-Altronate. D-Altronate + NAD+ <=> D-Tagaturonate + NADH + H+ (R02555, EC 1.1.1.58). Catalysed by tagaturonate reductase: NLJ00_20965.
Step 3: D-Altronate <=> 2-Dehydro-3-deoxy-D-gluconate. D-Altronate <=> 2-Dehydro-3-deoxy-D-gluconate + H2O (R01540, EC 4.2.1.7). Catalysed by altronate hydrolase: NLJ00_20960.
Step 4: 2-Dehydro-3-deoxy-D-gluconate <=> 2-Dehydro-3-deoxy-6-phospho-D-gluconate. ATP + 2-Dehydro-3-deoxy-D-gluconate <=> ADP + 2-Dehydro-3-deoxy-6-phospho-D-gluconate (R01541, EC 2.7.1.45). Catalysed by 2-dehydro-3-deoxygluconokinase: NLJ00_03710, NLJ00_20975.
Step 5: 2-Dehydro-3-deoxy-6-phospho-D-gluconate <=> Pyruvate + D-Glyceraldehyde 3-phosphate. 2-Dehydro-3-deoxy-6-phospho-D-gluconate <=> D-Glyceraldehyde 3-phosphate + Pyruvate (R05605, EC 4.1.2.14). Catalysed by 2-dehydro-3-deoxyphosphogluconate aldolase / (4S)-4-hydroxy-2-oxoglutarate aldolase: NLJ00_03715, NLJ00_20970.

[Phosphate acetyltransferase-acetate kinase pathway, acetyl-CoA => acetate (module M00579, complete in this genome)]
Step 1: Acetyl-CoA <=> Acetyl phosphate. Acetyl-CoA + Orthophosphate <=> CoA + Acetyl phosphate (R00230, EC 2.3.1.8). Catalysed by phosphate acetyltransferase: pta (NLJ00_15295).
Step 2: Acetyl phosphate <=> Acetate. ATP + Acetate <=> ADP + Acetyl phosphate (R00315, EC 2.7.2.1). Catalysed by acetate kinase: NLJ00_15300.

[CAM (Crassulacean acid metabolism), dark (module M00168, complete in this genome)]
Step 1: Phosphoenolpyruvate + CO2 <=> Oxaloacetate. Orthophosphate + Oxaloacetate <=> H2O + Phosphoenolpyruvate + CO2 (R00345, EC 4.1.1.31). Catalysed by phosphoenolpyruvate carboxylase: NLJ00_18765.
Step 2: Oxaloacetate <=> (S)-Malate. (S)-Malate + NAD+ <=> Oxaloacetate + NADH + H+ (R00342, EC 1.1.1.37). Catalysed by malate dehydrogenase: mdh (NLJ00_12180).

[Reductive pentose phosphate cycle (Calvin cycle) (module M00165, partly present)]
Step 1: CO2 + D-Ribulose 1,5-bisphosphate <=> 3-Phospho-D-glycerate. Reaction R00024. No gene is listed for this step.
Step 2: 3-Phospho-D-glycerate <=> 3-Phospho-D-glyceroyl phosphate. ATP + 3-Phospho-D-glycerate <=> ADP + 3-Phospho-D-glyceroyl phosphate (R01512, EC 2.7.2.3). Catalysed by phosphoglycerate kinase: NLJ00_05240.
Step 3: 3-Phospho-D-glyceroyl phosphate <=> D-Glyceraldehyde 3-phosphate. D-Glyceraldehyde 3-phosphate + Orthophosphate + NAD+ <=> 3-Phospho-D-glyceroyl phosphate + NADH + H+ (R01061, EC 1.2.1.12). Catalysed by glyceraldehyde 3-phosphate dehydrogenase (phosphorylating): NLJ00_00090, gap (NLJ00_01450), gap (NLJ00_22130).
Step 4: D-Glyceraldehyde 3-phosphate <=> Glycerone phosphate (R01015, EC 5.3.1.1). Catalysed by triosephosphate isomerase (TIM): tpiA (NLJ00_15415).
Step 5: D-Glyceraldehyde 3-phosphate + Glycerone phosphate <=> D-Fructose 1,6-bisphosphate. D-Fructose 1,6-bisphosphate <=> Glycerone phosphate + D-Glyceraldehyde 3-phosphate (R01068, EC 4.1.2.13). Catalysed by fructose-bisphosphate aldolase, class I: NLJ00_05125; fructose-bisphosphate aldolase, class II: fbaA (NLJ00_07745).
Step 6: D-Fructose 1,6-bisphosphate <=> D-Fructose 6-phosphate. D-Fructose 1,6-bisphosphate + H2O <=> D-Fructose 6-phosphate + Orthophosphate (R00762, EC 3.1.3.11). Catalysed by fructose-1,6-bisphosphatase I: fbp (NLJ00_03060).
Step 7: D-Fructose 6-phosphate + D-Glyceraldehyde 3-phosphate <=> D-Erythrose 4-phosphate + D-Xylulose 5-phosphate. Reaction R01067 (NLJ00_00240, NLJ00_00245), as in step 8 of module M00004.
Step 8: D-Erythrose 4-phosphate + Glycerone phosphate <=> Sedoheptulose 1,7-bisphosphate. Sedoheptulose 1,7-bisphosphate <=> Glycerone phosphate + D-Erythrose 4-phosphate (R01829, EC 4.1.2.13). Catalysed by fructose-bisphosphate aldolase, class I: NLJ00_05125; fructose-bisphosphate aldolase, class II: fbaA.
Step 9: From the product of step 7: D-Erythrose 4-phosphate + D-Fructose 6-phosphate <=> Sedoheptulose 7-phosphate + D-Glyceraldehyde 3-phosphate. Reaction R08575 (fsa), as in step 7 of module M00004.
Step 10: From the product of step 8: Sedoheptulose 1,7-bisphosphate <=> Sedoheptulose 7-phosphate. Reaction R01845. No gene is listed for this step.
Step 11: Sedoheptulose 7-phosphate + D-Glyceraldehyde 3-phosphate <=> D-Ribose 5-phosphate + D-Xylulose 5-phosphate. Reaction R01641 (NLJ00_00240, NLJ00_00245), as in step 6 of module M00004.
Step 12: D-Ribose 5-phosphate <=> D-Ribulose 5-phosphate. Reaction R01056 (rpiB), as in step 5 of module M00004.
Step 13: From the product of step 11: D-Xylulose 5-phosphate <=> D-Ribulose 5-phosphate. Reaction R01529 (rpe), as in step 4 of module M00004.
Step 14: D-Ribulose 5-phosphate <=> D-Ribulose 1,5-bisphosphate. Reaction R01523. No gene is listed for this step.

[Reductive citrate cycle (Arnon-Buchanan cycle) (module M00173, partly present)]
Step 1: Acetyl-CoA <=> Pyruvate. Reaction R01196 or R10866. No gene is listed for this step.
Step 2: Pyruvate <=> Phosphoenolpyruvate. Reaction R00199 or R00206. No gene is listed for this step.
Step 3: Phosphoenolpyruvate <=> Oxaloacetate. Reaction R00345 (NLJ00_18765), as in step 1 of module M00168.
Step 4: Oxaloacetate <=> (S)-Malate. Reaction R00342 (mdh), as in step 2 of module M00168.
Step 5: (S)-Malate <=> Fumarate. (S)-Malate <=> Fumarate + H2O (R01082, EC 4.2.1.2). Catalysed by fumarate hydratase, class I: NLJ00_04880; fumarate hydratase, class II: fumC (NLJ00_23490).
Step 6: Fumarate <=> Succinate. Quinone + Succinate <=> Hydroquinone + Fumarate (R02164, EC 1.3.5.1). Catalysed by succinate dehydrogenase flavoprotein subunit: NLJ00_03765; succinate dehydrogenase iron-sulfur subunit: NLJ00_03760; succinate dehydrogenase cytochrome b subunit: NLJ00_03770.
Step 7: Succinate <=> Succinyl-CoA. ATP + Succinate + CoA <=> ADP + Orthophosphate + Succinyl-CoA (R00405, EC 6.2.1.5). Catalysed by succinyl-CoA synthetase alpha subunit: sucD (NLJ00_18190); succinyl-CoA synthetase beta subunit: sucC (NLJ00_11720).
Step 8: Succinyl-CoA <=> 2-Oxoglutarate. Reaction R01197. No gene is listed for this step.
Step 9: 2-Oxoglutarate <=> Isocitrate. Isocitrate + NADP+ <=> 2-Oxoglutarate + CO2 + NADPH + H+ (R00267, EC 1.1.1.42). Catalysed by isocitrate dehydrogenase: NLJ00_11805.
Step 10: Isocitrate <=> cis-Aconitate. Isocitrate <=> cis-Aconitate + H2O (R01900, EC 4.2.1.3). Catalysed by aconitate hydratase: NLJ00_10640; aconitate hydratase 2 / 2-methylisocitrate dehydratase: NLJ00_10635.
Step 11: cis-Aconitate <=> Citrate. Citrate <=> cis-Aconitate + H2O (R01325, EC 4.2.1.3). Catalysed by aconitate hydratase: NLJ00_10640; aconitate hydratase 2 / 2-methylisocitrate dehydratase: NLJ00_10635.
Step 12: Citrate <=> (3S)-Citryl-CoA. Reaction R01322. No gene is listed for this step.
Step 13: (3S)-Citryl-CoA <=> Oxaloacetate + Acetyl-CoA. Reaction R00354. No gene is listed for this step.

[Methylcitrate cycle (module M00982, partly present)]
Step 1: Oxaloacetate + Propanoyl-CoA <=> 2-Methylcitrate. Reaction R00931. No gene is listed for this step.
Step 2: 2-Methylcitrate <=> 2-Methyl-trans-aconitate. Reaction R11263. No gene is listed for this step.
Step 3: 2-Methyl-trans-aconitate <=> (Z)-But-2-ene-1,2,3-tricarboxylate. Reaction R11264. No gene is listed for this step.
Step 4: (Z)-But-2-ene-1,2,3-tricarboxylate <=> (2S,3R)-3-Hydroxybutane-1,2,3-tricarboxylate. (2S,3R)-3-Hydroxybutane-1,2,3-tricarboxylate <=> (Z)-But-2-ene-1,2,3-tricarboxylate + H2O (R04425, EC 4.2.1.99). Catalysed by aconitate hydratase 2 / 2-methylisocitrate dehydratase: NLJ00_10635.
Step 5: (2S,3R)-3-Hydroxybutane-1,2,3-tricarboxylate <=> Succinate. (2S,3R)-3-Hydroxybutane-1,2,3-tricarboxylate <=> Pyruvate + Succinate (R00409, EC 4.1.3.30). Catalysed by isocitrate/methylisocitrate lyase: aceA (NLJ00_09195).
Step 6: Succinate <=> Fumarate. Reaction R02164 (NLJ00_03765, NLJ00_03760, NLJ00_03770), as in step 6 of module M00173.
Step 7: Fumarate <=> (S)-Malate. Reaction R01082 (NLJ00_04880, fumC), as in step 5 of module M00173.
Step 8: (S)-Malate <=> Oxaloacetate. Reaction R00342 (mdh), as in step 2 of module M00168. Alternatively: (S)-Malate + Quinone <=> Oxaloacetate + Hydroquinone (R00361, EC 1.1.5.4). Catalysed by malate dehydrogenase (quinone): NLJ00_13510.

[Assimilatory nitrate reduction, nitrate => ammonia (module M00531, partly present)]
Step 1: Nitrate <=> Nitrite. Nitrite + H2O + 2 Oxidized ferredoxin <=> Nitrate + 2 Reduced ferredoxin (R00791, EC 1.7.7.2). Catalysed by ferredoxin-nitrate reductase: NLJ00_22605. Alternatively: Nitrite + Acceptor + H2O <=> Nitrate + Reduced acceptor (R00798, EC 1.7.99.-). Catalysed by assimilatory nitrate reductase catalytic subunit: NLJ00_22680.
Step 2: Nitrite <=> Ammonia. Ammonia + 3 NAD+ + 2 H2O <=> Nitrite + 3 NADH + 3 H+ (R00787, EC 1.7.1.15). Catalysed by nitrite reductase (NADH) large subunit: nirB (NLJ00_22530); nitrite reductase (NADH) small subunit: nirD (NLJ00_22535).

[Further reactions]
* Acetyl-CoA <=> Malonyl-CoA. ATP + Acetyl-CoA + HCO3- <=> ADP + Orthophosphate + Malonyl-CoA (R00742, EC 6.4.1.2). Catalysed by acetyl-CoA carboxylase, biotin carboxylase subunit: accC (NLJ00_03525); acetyl-CoA carboxylase carboxyl transferase subunit alpha: NLJ00_00210; acetyl-CoA carboxylase carboxyl transferase subunit beta: accD (NLJ00_07740); acetyl-CoA carboxylase biotin carboxyl carrier protein: accB (NLJ00_03530).
* (S)-Methylmalonyl-CoA <=> (R)-Methylmalonyl-CoA. (R)-Methylmalonyl-CoA <=> (S)-Methylmalonyl-CoA (R02765, EC 5.1.99.1). Catalysed by methylmalonyl-CoA/ethylmalonyl-CoA epimerase: mce (NLJ00_03665).
* (R)-Methylmalonyl-CoA <=> Succinyl-CoA (R00833, EC 5.4.99.2). Catalysed by methylmalonyl-CoA mutase: NLJ00_00045, scpA (NLJ00_00055).
* (S)-3-Hydroxybutanoyl-CoA <=> Acetoacetyl-CoA. (S)-3-Hydroxybutanoyl-CoA + NAD+ <=> Acetoacetyl-CoA + NADH + H+ (R01975, EC 1.1.1.35). Catalysed by 3-hydroxyacyl-CoA dehydrogenase: NLJ00_23325.
* Acetoacetyl-CoA <=> Acetyl-CoA. 2 Acetyl-CoA <=> CoA + Acetoacetyl-CoA (R00238, EC 2.3.1.16, 2.3.1.9). Catalysed by acetyl-CoA C-acetyltransferase: NLJ00_16335, NLJ00_22470; acetyl-CoA acyltransferase: NLJ00_23335.
* 2-Hydroxymuconate <=> gamma-Oxalocrotonate (R03966, EC 5.3.2.6). Catalysed by 4-oxalocrotonate tautomerase: NLJ00_01115, NLJ00_19875.
* 2-Hydroxy-5-methyl-cis,cis-muconate <=> 2-Oxo-5-methyl-cis-muconate (R05389, EC 5.3.2.6). Catalysed by 4-oxalocrotonate tautomerase: NLJ00_01115, NLJ00_19875.
* (2S)-Ethylmalonyl-CoA <=> (2R)-Ethylmalonyl-CoA (R09979, EC 5.1.99.1). Catalysed by methylmalonyl-CoA/ethylmalonyl-CoA epimerase: mce.
* Oxaloacetate + Acetyl-CoA <=> Citrate. Citrate + CoA <=> Acetyl-CoA + H2O + Oxaloacetate (R00351, EC 2.3.3.1). Catalysed by citrate synthase: NLJ00_02085.
* Isocitrate <=> Oxalosuccinate. Isocitrate + NADP+ <=> Oxalosuccinate + NADPH + H+ (R01899, EC 1.1.1.42). Catalysed by isocitrate dehydrogenase: NLJ00_11805.
* Oxalosuccinate <=> 2-Oxoglutarate. Oxalosuccinate <=> 2-Oxoglutarate + CO2 (R00268, EC 1.1.1.42). Catalysed by isocitrate dehydrogenase: NLJ00_11805.
* 2-Oxoglutarate <=> L-Glutamate. L-Glutamate + NADP+ + H2O <=> 2-Oxoglutarate + Ammonia + NADPH + H+ (R00248, EC 1.4.1.13, 1.4.1.3, 1.4.1.4). Catalysed by glutamate dehydrogenase (NAD(P)+): NLJ00_21320; glutamate dehydrogenase (NADP+): gdhA (NLJ00_03910); glutamate synthase (NADPH) large chain: gltB (NLJ00_11715); glutamate synthase (NADPH) small chain: NLJ00_11710.
* Glutaryl-CoA <=> Crotonoyl-CoA. Glutaryl-CoA + Electron-transferring flavoprotein <=> Crotonoyl-CoA + Reduced electron-transferring flavoprotein + CO2 (R02488, EC 1.3.8.6). Catalysed by glutaryl-CoA dehydrogenase: NLJ00_06815.
* L-2-Aminoadipate 6-semialdehyde <=> L-2-Aminoadipate (R13037). Catalysed by L-aminoadipate-semialdehyde dehydrogenase: NLJ00_06530.
* Glycine <=> L-Serine. 5,10-Methylenetetrahydrofolate + Glycine + H2O <=> Tetrahydrofolate + L-Serine (R00945, EC 2.1.2.1). Catalysed by glycine hydroxymethyltransferase: NLJ00_15885.
* 2-Phospho-D-glycerate <=> Phosphoenolpyruvate. 2-Phospho-D-glycerate <=> Phosphoenolpyruvate + H2O (R00658, EC 4.2.1.11). Catalysed by enolase 1/2/3: eno (NLJ00_02090).
* Phenylacetic acid <=> Phenylacetyl-CoA. ATP + Phenylacetic acid + CoA <=> AMP + Diphosphate + Phenylacetyl-CoA (R02539, EC 6.2.1.30). Catalysed by phenylacetate-CoA ligase: NLJ00_05780.
* Phenylacetyl-CoA <=> 2-(1,2-Epoxy-1,2-dihydrophenyl)acetyl-CoA. Phenylacetyl-CoA + Oxygen + NADPH + H+ <=> 2-(1,2-Epoxy-1,2-dihydrophenyl)acetyl-CoA + H2O + NADP+ (R09838, EC 1.14.13.149). Catalysed by ring-1,2-phenylacetyl-CoA epoxidase subunit PaaE: NLJ00_05620.
* (3S)-3-Hydroxyadipyl-CoA <=> 3-Oxoadipyl-CoA. (3S)-3-Hydroxyadipyl-CoA + NAD+ <=> 3-Oxoadipyl-CoA + NADH + H+ (R06941, EC 1.1.1.157). Catalysed by 3-hydroxybutyryl-CoA dehydrogenase: NLJ00_15695.
* 3-Oxoadipyl-CoA <=> Succinyl-CoA. Succinyl-CoA + Acetyl-CoA <=> CoA + 3-Oxoadipyl-CoA (R00829, EC 2.3.1.16). Catalysed by acetyl-CoA acyltransferase: NLJ00_23335.
* Acetate <=> Acetyl-CoA. ATP + Acetate + CoA <=> AMP + Diphosphate + Acetyl-CoA (R00235, EC 6.2.1.1). Catalysed by acetyl-CoA synthetase: acs (NLJ00_18405).
* 10-Formyltetrahydrofolate <=> 5,10-Methenyltetrahydrofolate. 5,10-Methenyltetrahydrofolate + H2O <=> 10-Formyltetrahydrofolate + H+ (R01655, EC 3.5.4.9). Catalysed by methylenetetrahydrofolate dehydrogenase (NADP+) / methenyltetrahydrofolate cyclohydrolase: NLJ00_01520.
* 5,10-Methenyltetrahydrofolate <=> 5,10-Methylenetetrahydrofolate. 5,10-Methylenetetrahydrofolate + NADP+ <=> 5,10-Methenyltetrahydrofolate + NADPH (R01220, EC 1.5.1.5). Catalysed by methylenetetrahydrofolate dehydrogenase (NADP+) / methenyltetrahydrofolate cyclohydrolase: NLJ00_01520.
* 5,10-Methylenetetrahydrofolate <=> 5-Methyltetrahydrofolate. 5-Methyltetrahydrofolate + NAD+ <=> 5,10-Methylenetetrahydrofolate + NADH + H+ (R07168, EC 1.5.1.54). Catalysed by methylenetetrahydrofolate reductase (NADH): metF (NLJ00_08000).
* (2R)-3-Sulfolactate <=> 3-Sulfopyruvate. (2R)-3-Sulfolactate + NAD+ <=> 3-Sulfopyruvate + NADH + H+ (R07136, EC 1.1.1.37). Catalysed by malate dehydrogenase: mdh.
* L-Aspartate <=> 4-Phospho-L-aspartate. ATP + L-Aspartate <=> ADP + 4-Phospho-L-aspartate (R00480, EC 2.7.2.4). Catalysed by aspartate kinase: NLJ00_03070; bifunctional aspartokinase / homoserine dehydrogenase 1: NLJ00_07885, thrA (NLJ00_07900), thrA (NLJ00_13765).
* 4-Phospho-L-aspartate <=> L-Aspartate 4-semialdehyde. L-Aspartate 4-semialdehyde + Orthophosphate + NADP+ <=> 4-Phospho-L-aspartate + NADPH + H+ (R02291, EC 1.2.1.11). Catalysed by aspartate-semialdehyde dehydrogenase: NLJ00_06960.
* L-Ribulose 5-phosphate <=> D-Xylulose 5-phosphate (R05850, EC 5.1.3.4). Catalysed by L-ribulose-5-phosphate 4-epimerase: NLJ00_06045.
* D-Fructose 6-phosphate <=> D-Fructose 1,6-bisphosphate. ATP + D-Fructose 6-phosphate <=> ADP + D-Fructose 1,6-bisphosphate (R00756, EC 2.7.1.11). Catalysed by 6-phosphofructokinase 1: pfkA (NLJ00_22135).
* Oxaloacetate <=> Phosphoenolpyruvate. ATP + Oxaloacetate <=> ADP + Phosphoenolpyruvate + CO2 (R00341, EC 4.1.1.49). Catalysed by phosphoenolpyruvate carboxykinase (ATP): pckA (NLJ00_07200).
* (S)-Malate <=> Pyruvate + CO2. (S)-Malate + NADP+ <=> Pyruvate + CO2 + NADPH + H+ (R00216, EC 1.1.1.40). Catalysed by malate dehydrogenase (oxaloacetate-decarboxylating)(NADP+): NLJ00_08730.
* Nitrite <=> Nitric oxide. Nitric oxide + H2O + Ferricytochrome c <=> Nitrite + Ferrocytochrome c + H+ (R00783, EC 1.7.2.1). Catalysed by nitrite reductase (NO-forming): nirK (NLJ00_12985).
* Nitrite <=> Nitric oxide. Nitric oxide + H2O + Oxidized azurin <=> Nitrite + Reduced azurin + H+ (R00785, EC 1.7.2.1). Catalysed by nitrite reductase (NO-forming): nirK.
* Thiosulfate <=> Tetrathionate. 2 Thiosulfate + Decylubiquinone <=> Tetrathionate + Decylubiquinol (R07177, EC 1.8.5.2). Catalysed by thiosulfate dehydrogenase (quinone) large subunit: NLJ00_23050.
* Acetaldehyde <=> Acetate. Acetaldehyde + NAD+ + H2O <=> Acetate + NADH + H+ (R00710, EC 1.2.1.3). Catalysed by aldehyde dehydrogenase (NAD+): NLJ00_23115.
* Fumarate + Acetoacetate <=> 4-Fumarylacetoacetate. Acetoacetate + Fumarate <=> 4-Fumarylacetoacetate + H2O (R01364, EC 3.7.1.2). Catalysed by fumarylacetoacetase: fahA (NLJ00_15880).
* (S)-Malate <=> Glyoxylate. (S)-Malate + CoA <=> Acetyl-CoA + H2O + Glyoxylate (R00472, EC 2.3.3.9). Catalysed by malate synthase: aceB (NLJ00_09190).
* Pyruvate <=> Phosphoenolpyruvate. ATP + Pyruvate <=> ADP + Phosphoenolpyruvate (R00200, EC 2.7.1.40). Catalysed by pyruvate kinase: pyk (NLJ00_06170).
